# Cardiolipin Biosynthesis CL(a-13:0/i-17:0/i-12:0/i-13:0) (SMP0046983, PW047889)

Organism: Homo sapiens
Category: Disease

## Summary
Cardiolipin (CL) is an important component of the inner mitochondrial membrane where it constitutes about 20% of the total lipid composition. It is essential for the optimal function of numerous enzymes that are involved in mitochondrial energy metabolism. (Wikipedia) Cardiolipin biosynthesis occurs mainly in the mitochondria, but there also exists an alternative synthesis route for CDP-diacylglycerol that takes place in the endoplasmic reticulum. This second route may supplement this pathway. All membrane-localized enzymes are coloured dark green in the image. First, dihydroxyacetone phosphate (or glycerone phosphate) from glycolysis is used by the cytosolic enzyme glycerol-3-phosphate dehydrogenase [NAD(+)] to synthesize sn-glycerol 3-phosphate. Second, the mitochondrial outer membrane enzyme glycerol-3-phosphate acyltransferase esterifies an acyl-group to the sn-1 position of sn-glycerol 3-phosphate to form 1-acyl-sn-glycerol 3-phosphate (lysophosphatidic acid or LPA). Third, the enzyme 1-acyl-sn-glycerol-3-phosphate acyltransferase converts LPA into phosphatidic acid (PA or 1,2-diacyl-sn-glycerol 3-phosphate) by esterifying an acyl-group to the sn-2 position of the glycerol backbone. PA is then transferred to the inner mitochondrial membrane to continue cardiolipin synthesis. Fourth, magnesium-dependent phosphatidate cytidylyltransferase catalyzes the conversion of PA into CDP-diacylglycerol. Fifth, CDP-diacylglycerol--glycerol-3-phosphate 3-phosphatidyltransferase synthesizes phosphatidylglycerophosphate (PGP). Sixth, phosphatidylglycerophosphatase and protein-tyrosine phosphatase dephosphorylates PGP to form phosphatidylglycerol (PG). Last, cardiolipin synthase catalyzes the synthesis of cardiolipin by transferring a phosphatidyl group from a second CDP-diacylglycerol to PG. It requires a divalent metal cation cofactor. Newly synthesized cardiolipins undergo remodeling, a process carried out by the enzyme tafazzin. A mutated tafazzin gene disrupts this post-synthetic remodeling and causes Barth syndrome (BTHS), an X-linked human disease (PMID: 16973164). BTHS patients seem to lack acyl specificity and consequently, many potential cardiolipin species can exist (PMID: 16226238).

## Proteins
Phosphatidate cytidylyltransferase 2 (CDS2, O95674); Cardiolipin synthase (CRLS1, Q9UJA2); CDP-diacylglycerol--glycerol-3-phosphate 3-phosphatidyltransferase, mitochondrial (PGS1, Q32NB8); Glycerol-3-phosphate acyltransferase 1, mitochondrial (GPAM, Q9HCL2); Glycerol-3-phosphate dehydrogenase [NAD(+)], cytoplasmic (GPD1, P21695); Phosphatidylglycerophosphatase and protein-tyrosine phosphatase 1 (PTPMT1, Q8WUK0); 1-acyl-sn-glycerol-3-phosphate acyltransferase epsilon (AGPAT5, Q9NUQ2)

## Metabolites
Anteisotridecanoyl-CoA; CDP-DG(a-13:0/i-17:0); CDP-DG(i-12:0/i-13:0); CL(a-13:0/i-17:0/i-12:0/i-13:0); Coenzyme A; Cytidine monophosphate; Cytidine triphosphate; Dihydroxyacetone phosphate; Glycerol 3-phosphate; Hydrogen Ion; Isoheptadecanoyl-CoA; LPA(a-13:0/0:0); NAD; NADH; PA(a-13:0/i-17:0); PG(a-13:0/i-17:0); PGP(a-13:0/i-17:0); Phosphate; Pyrophosphate; Water

## Steps
1. NADH + Dihydroxyacetone phosphate + Hydrogen Ion => NAD + Glycerol 3-phosphate; enzyme: Glycerol-3-phosphate dehydrogenase [NAD(+)], cytoplasmic (GPD1)
2. Anteisotridecanoyl-CoA + Glycerol 3-phosphate => Coenzyme A + LPA(a-13:0/0:0); enzyme: Glycerol-3-phosphate acyltransferase 1, mitochondrial (GPAM)
3. Isoheptadecanoyl-CoA + LPA(a-13:0/0:0) => Coenzyme A + PA(a-13:0/i-17:0); enzyme: 1-acyl-sn-glycerol-3-phosphate acyltransferase epsilon (AGPAT5)
4. Cytidine triphosphate + PA(a-13:0/i-17:0) => CDP-DG(a-13:0/i-17:0) + Pyrophosphate; enzyme: Phosphatidate cytidylyltransferase 2 (CDS2); EC 2.7.7.41
5. CDP-DG(a-13:0/i-17:0) + Glycerol 3-phosphate => Cytidine monophosphate + PGP(a-13:0/i-17:0); enzyme: CDP-diacylglycerol--glycerol-3-phosphate 3-phosphatidyltransferase, mitochondrial (PGS1); EC 2.7.8.5
6. Water + PGP(a-13:0/i-17:0) => Phosphate + PG(a-13:0/i-17:0); enzyme: Phosphatidylglycerophosphatase and protein-tyrosine phosphatase 1 (PTPMT1)
7. CDP-DG(i-12:0/i-13:0) + PG(a-13:0/i-17:0) => Cytidine monophosphate + CL(a-13:0/i-17:0/i-12:0/i-13:0); enzyme: Cardiolipin synthase (CRLS1)

## Linked pathways
Glycolysis via Dihydroxyacetone phosphate

## References
PMID 16678169, PMID 21173190, PMID 22409430, PMID 18238778, PMID 16460752, PMID 24549054, PMID 7772607, PMID 14702039, PMID 17974005